Selenocompound metabolism in Pyrococcus horikoshii (strain ATCC 700860 / DSM 12428 / JCM 9974 / NBRC 100139 / OT-3)
Subsystem of Path2Models BMID000000141033, a genome-scale metabolic model of Pyrococcus horikoshii (strain ATCC 700860 / DSM 12428 / JCM 9974 / NBRC 100139 / OT-3). It holds 6 reactions and 6 genes.
The model assigns no subsystems; reactions are grouped by the KEGG pathway of their KEGG reaction, so a group may be only a fragment of its pathway. Arrows are two-way because the pipeline did not curate directions.

1. Hydrogen selenide:NADP+ oxidoreductase, EC 1.8.1.2, 1.8.1.9
   2 H(+) + 3 H2O + 3 NADP(+) + hydrogen selenide <-> 5 H(+) + selenous acid + 3 NADPH  (intracellular)
   Genes: trxB [PH1426]
   KEGG R03596

2. Selenomethionine:tRNAMet ligase (AMP-forming), EC 6.1.1.10
   diphosphate(3-) + AMP + Sem-tRNA(Met) <-> L-selenomethionine + ATP + tRNA(Met)  (intracellular)
   Genes: metG [PH0993]
   KEGG R04773

3. 5-methyltetrahydropteroyltri-L-glutamate:L-selenohomocysteine Se-methyltransferase, EC 2.1.1.13, 2.1.1.14
   5 H(+) + L-selenomethionine + tetrahydropteroyltri-L-glutamate(4-) <-> 5 H(+) + selenohomocysteine + 5-methyltetrahydropteroyltri-L-glutamate(4-)  (intracellular)
   Genes: PH_RS05105 [PH1089] or PH_RS05110 [PH1090] or MetaCyc_GJWR_1082_MONOMER
   KEGG R09365

4. methaneselenol:NADP+ oxidoreductase, EC 1.8.1.9
   2 H2O + 2 NADP(+) + methylselenol <-> 2 H(+) + Methylselenic acid + 2 NADPH  (intracellular)
   Genes: trxB [PH1426]
   KEGG R09372

5. O-phosphorylhomoserine:selenocysteine Se-(3-amino-3-carboxypropyl)transferase, EC 2.5.1.-, 2.5.1.48
   H(+) + O-phosphonato-L-homoserine(2-) + L-selenocysteine zwitterion <-> H(+) + L-selenocystathionine + phosphate  (intracellular)
   Genes: PH_RS05120 [PH1093]
   KEGG R04944

6. O4-succinyl-L-homoserine:L-selenocysteine Se-(3-amino-3-carboxypropyl)transferase, EC 2.5.1.48
   H(+) + L-selenocystathionine + succinate(2-) <-> L-selenocysteine zwitterion + O-succinyl-L-homoserinate(1-)  (intracellular)
   Genes: PH_RS05120 [PH1093]
   KEGG R04946

Genes: trxB, metG, PH_RS05120, PH_RS05105, PH_RS05110, MetaCyc_GJWR_1082_MONOMER